Bacterial chemotaxis - Aureimonas sp. AU20
KEGG pathway aua02030
Organism: Aureimonas sp. AU20 (Prokaryotes > Bacteria > Alphaproteobacteria > Aureimonas)
Projected from a reference pathway through KEGG orthologs, so not all of it need apply to this organism.
Class: Cellular Processes > Cell motility

[Interactions and regulation (reference wiring, genes placed by orthology)]
* M673_00615 [cheA]/M673_00645 [cheA] activates M673_00620 [cheY] group (M673_00620 [cheY], M673_00640 [cheY], M673_00665 [cheY], M673_14875 [cheY]) and M673_00595 [cheB] group (M673_00595 [cheB], M673_00660 [cheB], M673_04075 [cheBR], M673_12355 [cheBR]) by phosphorylation.
* M673_00595 [cheB] group activates and inhibits M673_00030 [mcp] group (M673_00030 [mcp], M673_00348 [mcp], M673_00630 [mcp], M673_01605 [mcp], M673_01670 [mcp], M673_01765 [mcp], M673_02540 [mcp], M673_02700 [mcp], M673_02890 [mcp], M673_04755 [mcp], M673_06975 [mcp], M673_07515 [mcp], M673_08935 [mcp], M673_15850 [mcp], M673_16145 [mcp], M673_16220 [mcp], M673_17070 [mcp], M673_17325 [mcp], M673_19520 [mcp], M673_19580 [mcp], M673_19745 [mcp], M673_19770 [mcp], M673_19900 [mcp], M673_20735 [mcp], M673_20755 [mcp], M673_21710 [mcp], M673_21715 [mcp], M673_21722 [mcp], M673_21770 [mcp], M673_22085 [mcp], M673_22965 [mcp], M673_23475 [mcp]) by demethylation.
* M673_00030 [mcp] group activates the complex of M673_00605 [cheW]/M673_00610 [cheW]/M673_00650 [cheW] + M673_00615 [cheA]/M673_00645 [cheA].
* M673_00620 [cheY] group acts indirectly on the complex of M673_15680 [fliN] + M673_15690 [fliM] + M673_15675 [fliG].
* The complex of M673_15680 [fliN] + M673_15690 [fliM] + M673_15675 [fliG] acts indirectly on the complex of M673_15695 [motA] + M673_15575 [motB].
* M673_00670 [cheD] activates M673_00030 [mcp] group.
* M673_00600 [cheR] group (M673_00600 [cheR], M673_00655 [cheR], M673_04075 [cheBR], M673_12355 [cheBR]) activates and inhibits M673_00030 [mcp] group by methylation.
* M673_15680 [fliN] inhibits M673_00620 [cheY] group by dephosphorylation.
* D-Ribose activates M673_03790 [rbsB] group (M673_03790 [rbsB], M673_06815 [rbsB], M673_06905 [rbsB], M673_12110 [rbsB], M673_16295 [rbsB], M673_17765 [rbsB], M673_18485 [rbsB], M673_18595 [rbsB], M673_18945 [rbsB], M673_19855 [rbsB], M673_20195 [rbsB], M673_20590 [rbsB], M673_20790 [rbsB], M673_22230 [rbsB], M673_22420 [rbsB]).
* Dipeptide activates M673_08255 [dppA].

[Genes]
* M673_00030: hypothetical protein [K03406]
* M673_00348: hypothetical protein [K03406]
* M673_00630: hypothetical protein [K03406]
* M673_01605: hypothetical protein [K03406]
* M673_01670: hypothetical protein [K03406]
* M673_01765: hypothetical protein [K03406]
* M673_02540: hypothetical protein [K03406]
* M673_02700: hypothetical protein [K03406]
* M673_02890: hypothetical protein [K03406]
* M673_04755: hypothetical protein [K03406]
* M673_06975: hypothetical protein [K03406]
* M673_07515: hypothetical protein [K03406]
* M673_08935: hypothetical protein [K03406]
* M673_15850: hypothetical protein [K03406]
* M673_16145: hypothetical protein [K03406]
* M673_16220: hypothetical protein [K03406]
* M673_17070: hypothetical protein [K03406]
* M673_17325: hypothetical protein [K03406]
* M673_19520: hypothetical protein [K03406]
* M673_19580: hypothetical protein [K03406]
* M673_19745: hypothetical protein [K03406]
* M673_19770: hypothetical protein [K03406]
* M673_19900: hypothetical protein [K03406]
* M673_20735: hypothetical protein [K03406]
* M673_20755: hypothetical protein [K03406]
* M673_21710: hypothetical protein [K03406]
* M673_21715: hypothetical protein [K03406]
* M673_21722: hypothetical protein [K03406]
* M673_21770: hypothetical protein [K03406]
* M673_22085: hypothetical protein [K03406]
* M673_22965: hypothetical protein [K03406]
* M673_23475: hypothetical protein [K03406]
* M673_03790: hypothetical protein [K10439]
* M673_06815: hypothetical protein [K10439]
* M673_06905: hypothetical protein [K10439]
* M673_12110: ABC transporter substrate-binding protein [K10439]
* M673_16295: LacI family transcriptional regulator [K10439]
* M673_17765: ABC transporter substrate-binding protein [K10439]
* M673_18485: ABC transporter substrate-binding protein [K10439]
* M673_18595: hypothetical protein [K10439]
* M673_18945: sugar ABC transporter substrate-binding protein [K10439]
* M673_19855: LacI family transcriptional regulator [K10439]
* M673_20195: hypothetical protein [K10439]
* M673_20590: hypothetical protein [K10439]
* M673_20790: RbsB [K10439]
* M673_22230: sugar ABC transporter substrate-binding protein [K10439]
* M673_22420: sugar ABC transporter substrate-binding protein [K10439]
* M673_08255: hypothetical protein [K12368]
* M673_00615: hypothetical protein [K03407; EC 2.7.13.3]
* M673_00645: hypothetical protein [K03407; EC 2.7.13.3]
* M673_00605: hypothetical protein [K03408]
* M673_00610: hypothetical protein [K03408]
* M673_00650: hypothetical protein [K03408]
* M673_00620: hypothetical protein [K03413]
* M673_00640: hypothetical protein [K03413]
* M673_00665: hypothetical protein [K03413]
* M673_14875: hypothetical protein [K03413]
* M673_00595: hypothetical protein [K03412; EC 3.1.1.61, 3.5.1.44]
* M673_00660: hypothetical protein [K03412; EC 3.1.1.61, 3.5.1.44]
* M673_04075: hypothetical protein [K13924; EC 2.1.1.80, 3.1.1.61]
* M673_12355: hypothetical protein [K13924; EC 2.1.1.80, 3.1.1.61]
* M673_00670: hypothetical protein [K03411; EC 3.5.1.44]
* M673_00600: hypothetical protein [K00575; EC 2.1.1.80]
* M673_00655: hypothetical protein [K00575; EC 2.1.1.80]
* M673_15675: hypothetical protein [K02410]
* M673_15690: hypothetical protein [K02416]
* M673_15680: hypothetical protein [K02417]
* M673_15695: flagellar motor protein MotA [K02556]
* M673_15575: hypothetical protein [K02557]
